Butanoate metabolism in Streptococcus sp. A12
Subsystem of 1759399.3 (emmamglass/Bacterial_Pathogens_GENRE_Database), a genome-scale metabolic model of Streptococcus sp. A12. It holds 6 reactions and 4 genes.
The model file names no subsystems; reactions are grouped by the subsystem or pathway that their identifiers have in BiGG, VMH, KEGG or MetaCyc, so a group may be only a fragment of its pathway.
Identifiers like stra:ATM98_04990 are KEGG genes, often of other species, which seem to stand in for this genome's matching genes.

- BDOH + NAD <=> ACTN + NADH + H+ in the cytosol. (R,R)-Butane-2,3-diol:NAD+ oxidoreductase (EC 1.1.1.4), encoded by stra:ATM98_04990 or smb:smi_0567.
- ACTN + NAD <=> DTYL + NADH + H+ in the cytosol. Acetoin:NAD+ oxidoreductase (EC 1.1.1.-, 1.1.1.304, 1.1.1.5), encoded by smb:smi_0567.
- (-)-acetoin + NAD <=> DTYL + NADH + H+ in the cytosol. (R)-Acetoin:NAD+ oxidoreductase (EC 1.1.1.303), encoded by stra:ATM98_04990 or smb:smi_0567.
- (S,S)-2,3-Butanediol + NAD <=> NADH + H+ + ACTN in the cytosol. (S,S)-Butane-2,3-diol:NAD+ oxidoreductase (EC 1.1.1.76), encoded by smb:smi_0567.
- H+ + (2S)-2-hydroxy-2-methyl-3-oxobutanoate => CO2 + (-)-acetoin in the cytosol. (S)-2-Hydroxy-2-Methyl-3-Oxobutanoate Carboxy-Lyase (EC 4.1.1.5), encoded by stra:ATM98_03805.
- Butanal + NAD + CoA <=> Butyryl-CoA + NADH + H+ in the cytosol. butanal dehydrogenase (EC 1.2.1.10, 1.2.1.57, 1.2.1.87), encoded by stra:ATM98_07295.

Genes: stra:ATM98_04990, smb:smi_0567, stra:ATM98_03805, stra:ATM98_07295